AGORA2 Campylobacter fetus subsp fetus 82 40: Lipopolysaccharide biosynthesis
Organism: Campylobacter fetus subsp fetus 82 40
30 reactions and 19 genes.

1. 3-deoxy-D-manno-octulosonic-acid 8-phosphate synthease, reversible, EC 2.5.1.55
   D-Arabinose 5-phosphate + Water + Phosphoenolpyruvate <=> 3-Deoxy-D-manno-octulosonate 8-phosphate + hydrogenphosphate  (cytosol)
   Genes: g.1066.peg.422
   MetaNetX MNXR3176

2. 3-deoxy-manno-octulosonate-8-phosphatase, EC 3.1.3.45
   Water + 3-Deoxy-D-manno-octulosonate 8-phosphate => 3-Deoxy-D-manno-2-octulosonate + hydrogenphosphate  (cytosol)
   Genes: g.1066.peg.180
   MetaNetX MNXR3175

3. 3-deoxy-manno-octulosonate cytidylyltransferase, EC 2.7.7.38
   CTP + 3-Deoxy-D-manno-2-octulosonate => CMP-3-deoxy-D-manno-octulosonate + Diphosphate  (cytosol)
   Genes: g.1066.peg.291 or g.1066.peg.949
   MetaNetX MNXR69298

4. 3-deoxy-D-manno-octulosonic acid transferase, EC 2.4.99.13
   CMP-3-deoxy-D-manno-octulosonate + KDO-lipid IV(A) <=> CMP + proton + KDO(2)-lipid IV(A)  (cytosol)
   Genes: g.1066.peg.991
   MetaNetX MNXR3620

5. Endotoxin Synthesis (lauroyl transferase), EC 2.3.1.-
   Dodecanoyl-ACP (n-C12:0ACP) + KDO(2)-lipid IV(A) => acyl carrier protein + KDO(2)-lipid IV(A) with laurate  (cytosol)
   Genes: g.1066.peg.837
   MetaNetX MNXR37169

6. Endotoxin Synthesis (myristoyl transferase), EC 2.3.1.-
   KDO(2)-lipid IV(A) with laurate + Myristoyl-ACP (n-C14:0ACP) => acyl carrier protein + KDO(2)-lipid (A)  (cytosol)
   MetaNetX MNXR26675

7. heptosyltransferase I (LPS core synthesis), EC 2.4.1.-
   ADP-L-glycero-D-manno-heptose + KDO(2)-lipid (A) => ADP + proton + heptosyl-kdo2-lipidA  (cytosol)
   Genes: g.1066.peg.677
   MetaNetX MNXR2941

8. heptosyltransferase II (LPS core synthesis), EC 2.4.1.-
   ADP-L-glycero-D-manno-heptose + heptosyl-kdo2-lipidA => ADP + proton + heptosyl-heptosyl-kdo2-lipidA  (cytosol)
   Genes: g.1066.peg.977 or g.1066.peg.873 or g.1066.peg.999
   MetaNetX MNXR2942

9. LPS heptose kinase I (LPS core synthesis), EC 2.7.1.166
   ATP + heptosyl-heptosyl-kdo2-lipidA => ADP + proton + phospho-heptosyl-heptosyl-kdo2-lipidA  (cytosol)
   MetaNetX MNXR69227

10. heptosyltransferase III (LPS core synthesis), EC 2.4.1.-
   ADP-L-glycero-D-manno-heptose + phospho-heptosyl-heptosyl-kdo2-lipidA => ADP + proton + heptosyl-phospho-heptosyl-heptosyl-kdo2-lipidA  (cytosol)
   Genes: g.1066.peg.160 or g.1066.peg.573
   MetaNetX MNXR83108

11. LPS heptose kinase II (LPS core synthesis), EC 2.7.1.167
   ATP + heptosyl-phospho-heptosyl-heptosyl-kdo2-lipidA => ADP + proton + phospho-heptosyl-phospho-heptosyl-heptosyl-kdo2-lipidA  (cytosol)
   MetaNetX MNXR69228

12. 3-deoxy-D-manno-octulosonic acid transferase III (LPS core biosynthesis), EC 2.4.99.12
   CMP-3-deoxy-D-manno-octulosonate + phospho-heptosyl-phospho-heptosyl-heptosyl-kdo2-lipidA => CMP + proton + kdo-phospho-heptosyl-phospho-heptosyl-heptosyl-kdo2-lipidA  (cytosol)
   MetaNetX MNXR69478

13. rhamnosyltransferase I (LPS core biosynthesis), EC 2.4.1.-
   dTDP-L-rhamnose + kdo-phospho-heptosyl-phospho-heptosyl-heptosyl-kdo2-lipidA => dTDP + proton + inner core oligosaccharide lipid A (E coli)  (cytosol)
   MetaNetX MNXR94267

14. glucosyltransferase I (LPS core synthesis), EC 2.4.1.-
   inner core oligosaccharide lipid A (E coli) + UDPglucose => glucosyl-inner core oligosaccharide lipid A + proton + UDP  (cytosol)
   Genes: g.1066.peg.866
   MetaNetX MNXR94192

15. galactosyltransferase I (LPS core synthesis), EC 2.4.1.-
   glucosyl-inner core oligosaccharide lipid A + UDPglucose => galactosyl-glucosyl-inner core oligosaccharide lipid A + proton + UDP  (cytosol)
   MetaNetX MNXR69104

16. glucosyltransferase II (LPS core synthesis), EC 2.4.1.-
   galactosyl-glucosyl-inner core oligosaccharide lipid A + UDPglucose => glucosyl-galactosyl-glucosyl-inner core oligosaccharide lipid A + proton + UDP  (cytosol)
   MetaNetX MNXR69158

17. glucosyltransferase III (LPS core synthesis), EC 2.4.1.-
   glucosyl-galactosyl-glucosyl-inner core oligosaccharide lipid A + UDPglucose => glucosyl-glucosyl-galactosyl-glucosyl-inner core oligosaccharide lipid A + proton + UDP  (cytosol)
   MetaNetX MNXR69159

18. heptosyltransferase IV (LPS core synthesis), EC 2.4.1.56
   ADP-L-glycero-D-manno-heptose + glucosyl-glucosyl-galactosyl-glucosyl-inner core oligosaccharide lipid A => ADP + core oligosaccharide lipid A + proton  (cytosol)
   MetaNetX MNXR83109

19. 3-deoxy-D-manno-octulosonic acid transferase, EC 2.4.99.12
   CMP-3-deoxy-D-manno-octulosonate + 2,3,23-Tetrakis(beta-hydroxymyristoyl)-D-glucosaminyl-1,6-beta-D-glucosamine 1,4-bisphosphate => CMP + proton + KDO-lipid IV(A)  (cytosol)
   Genes: g.1066.peg.991
   MetaNetX MNXR3619

20. sedoheptulose 7-phosphate isomerase (reversible), EC 5.3.1.-
   Sedoheptulose 7-phosphate <=> D-Glycero-D-manno-heptose 7-phosphate  (cytosol)
   MetaNetX MNXR19002

21. D-glycero-D-manno-heptose 7-phosphate kinase, EC 2.7.1.167, 2.7.7.70
   ATP + D-Glycero-D-manno-heptose 7-phosphate => ADP + D-Glycero-D-manno-heptose 1,7-bisphosphate + proton  (cytosol)
   MetaNetX MNXR58824

22. D-glycero-D-manno-heptose 1,7-bisphosphate phosphatase, EC 3.1.3.82, 3.1.3.83
   D-Glycero-D-manno-heptose 1,7-bisphosphate + Water => D-Glycero-D-manno-heptose 1-phosphate + hydrogenphosphate  (cytosol)
   Genes: g.1066.peg.331
   MetaNetX MNXR2786

23. D-glycero-D-manno-hepose 1-phosphate adenyltransferase, EC 2.7.1.167, 2.7.7.70
   ATP + D-Glycero-D-manno-heptose 1-phosphate + proton => ADP-D-glycero-D-manno-heptose + Diphosphate  (cytosol)
   MetaNetX MNXR74523

24. ADP-D-glycero-D-manno-heptose epimerase, EC 5.1.3.20
   ADP-D-glycero-D-manno-heptose => ADP-L-glycero-D-manno-heptose  (cytosol)
   Genes: g.1066.peg.437
   MetaNetX MNXR74422

25. dTDP-4-dehydrorhamnose reductase, reversible, EC 1.1.1.133
   dTDP-4-dehydro-6-deoxy-L-mannose(2-) + proton + Nicotinamide adenine dinucleotide phosphate - reduced <=> dTDP-L-rhamnose + Nicotinamide adenine dinucleotide phosphate  (cytosol)
   MetaNetX MNXR69950

26. UDP-3-O-acetylglucosamine deacetylase, EC 3.5.1.108
   Water + UDP-3-O-(3-hydroxytetradecanoyl)-N-acetylglucosamine => Acetate + UDP-3-O-(3-hydroxytetradecanoyl)-D-glucosamine  (cytosol)
   Genes: g.1066.peg.299
   MetaNetX MNXR56025

27. UDP-3-O-(3-hydroxymyristoyl)glucosamine acyltransferase, EC 2.3.1.191
   (R)-3-Hydroxytetradecanoyl-[acyl-carrier protein] + UDP-3-O-(3-hydroxytetradecanoyl)-D-glucosamine => acyl carrier protein + proton + UDP-2,3-bis(3-hydroxytetradecanoyl)glucosamine  (cytosol)
   Genes: g.1066.peg.1628
   MetaNetX MNXR38093

28. Lipid A disaccaride synthase, EC 2.4.1.182
   2,3-Bis(3-hydroxytetradecanoyl)-beta-D-glucosaminyl 1-phosphate + UDP-2,3-bis(3-hydroxytetradecanoyl)glucosamine => proton + Lipid A Disaccharide + UDP  (cytosol)
   Genes: g.1066.peg.1261
   MetaNetX MNXR55674

29. Tetraacyldisaccharide 4kinase, EC 2.7.1.130
   ATP + Lipid A Disaccharide => ADP + proton + 2,3,23-Tetrakis(beta-hydroxymyristoyl)-D-glucosaminyl-1,6-beta-D-glucosamine 1,4-bisphosphate  (cytosol)
   Genes: g.1066.peg.343
   MetaNetX MNXR5010

30. UDP-sugar hydrolase, EC 3.6.1.45
   Water + UDP-2,3-bis(3-hydroxytetradecanoyl)glucosamine => 2 proton + 2,3-Bis(3-hydroxytetradecanoyl)-beta-D-glucosaminyl 1-phosphate + UMP  (cytosol)
   MetaNetX MNXR5314